Collinsella_aerofaciens_MODEL (pavan-kumar-s/community_modelling): Cell Envelope Biosynthesis
Organism: Collinsella aerofaciens
7 reactions and 4 genes.
The model file names no subsystems; reactions are grouped by the subsystem or pathway that their identifiers have in BiGG, VMH, KEGG or MetaCyc, so a group may be only a fragment of its pathway.

1. acyl-[acyl-carrier-protein] synthetase  (n-C16:1), EC 6.2.1.20
   ATP + ACP + hexadecenoate => PPi + AMP + 2 H+ + Hexadecenoyl-ACP  (cytosol)
   Genes: Collinsella_aerofaciens.CDS.303 and Collinsella_aerofaciens.CDS.919

2. 3-hydroxyacyl-[acyl-carrier-protein] dehydratase (n-C18:1), EC 4.2.1.61
   (R)-3-hydroxy-cis-vacc-11-enoyl-[acyl-carrier protein] <=> H2O + trans-3-cis-11-vacceoyl-[acyl-carrier protein]  (cytosol)
   Genes: Collinsella_aerofaciens.CDS.309

3. laurate-[acyl-carrier-protein] ligase, EC 6.2.1.20
   ATP + ddca + ACP => PPi + AMP + H+ + Dodecanoyl-ACP  (cytosol)
   Genes: Collinsella_aerofaciens.CDS.303 and Collinsella_aerofaciens.CDS.919

4. 3-hydroxyacyl-[acyl-carrier-protein] dehydratase (n-C18:0), EC 4.2.1.61
   R-3-Hydroxyoctadecanoyl-acyl-carrierprotein- <=> H2O + trans-octadec-2-enoyl-[acyl-carrier protein]  (cytosol)
   Genes: Collinsella_aerofaciens.CDS.309

5. enoyl-[acyl-carrier-protein] reductase (NADH) (n-C18:0), EC 1.3.1.9
   NADH + H+ + trans-octadec-2-enoyl-[acyl-carrier protein] <=> NAD + Octadecanoyl-ACP  (cytosol)
   Genes: Collinsella_aerofaciens.CDS.304

6. acyl-[acyl-carrier-protein] synthetase  (n-C14:1), EC 6.2.1.20
   ATP + ACP + tetradecenoate => PPi + AMP + 2 H+ + Tetradecenoyl-ACP  (cytosol)
   Genes: Collinsella_aerofaciens.CDS.303 and Collinsella_aerofaciens.CDS.919

7. 3-hydroxyacyl-[acyl-carrier-protein] dehydratase (n-C14:1), EC 4.2.1.61
   (R)-3-hydroxy-cis-myristol-7-eoyl-[acyl-carrier protein] <=> H2O + trans-3-cis-7-myristoleoyl-[acyl-carrier protein]  (cytosol)
   Genes: Collinsella_aerofaciens.CDS.309

Genes: Collinsella_aerofaciens.CDS.303, Collinsella_aerofaciens.CDS.919, Collinsella_aerofaciens.CDS.309, Collinsella_aerofaciens.CDS.304